Benzoate degradation in Methylobacterium radiotolerans
Subsystem of Methylobacterium_SEED_model (roschlec/phdproject), a genome-scale metabolic model of Methylobacterium radiotolerans. It holds 4 reactions and 6 genes.
The model file names no subsystems; reactions are grouped by the subsystem or pathway that their identifiers have in BiGG, VMH, KEGG or MetaCyc, so a group may be only a fragment of its pathway.

1. (S)-3-Hydroxybutanoyl-CoA:NADP+ oxidoreductase, EC 1.1.1.157
   NADP + (S)-3-Hydroxybutyryl-CoA ⇌ NADPH + H+ + Acetoacetyl-CoA  (cytosol_0)
   Genes: fig|6666666.295457.peg.2906 or fig|6666666.295457.peg.2906

2. 4-Carboxymuconolactone carboxy-lyase, EC 4.1.1.44
   H+ + 4-Carboxymuconolactone → CO2 + 3-oxoadipate-enol-lactone  (cytosol_0)
   Genes: fig|6666666.295457.peg.3188

3. 4-Carboxymethylbut-3-en-4-olide enol-lactonohydrolase, EC 3.1.1.24
   H2O + 3-oxoadipate-enol-lactone → H+ + 3-Oxoadipate  (cytosol_0)
   Genes: fig|6666666.295457.peg.3543 or fig|6666666.295457.peg.3987 or fig|6666666.295457.peg.847

4. 4-oxalocrotonate tautomerase, EC 5.3.2.-, 5.3.2.6
   2-Hydroxymuconate → 4-Oxalocrotonate  (cytosol_0)
   Genes: fig|6666666.295457.peg.299

Genes: fig|6666666.295457.peg.2906, fig|6666666.295457.peg.3188, fig|6666666.295457.peg.3543, fig|6666666.295457.peg.3987, fig|6666666.295457.peg.847, fig|6666666.295457.peg.299